Cardiolipin Biosynthesis CL(i-14:0/i-18:0/i-19:0/a-25:0) (SMP0464604)

Organism: Homo sapiens
Category: Metabolite Pathway / Metabolic

Description:
Cardiolipin (CL) is an important component of the inner mitochondrial membrane where it constitutes about 20% of the total lipid composition. It is essential for the optimal function of numerous enzymes that are involved in mitochondrial energy metabolism (Wikipedia). Cardiolipin biosynthesis occurs mainly in the mitochondria, but there also exists an alternative synthesis route for CDP-diacylglycerol that takes place in the endoplasmic reticulum. This second route may supplement this pathway. All membrane-localized enzymes are coloured dark green in the image. First, dihydroxyacetone phosphate (or glycerone phosphate) from glycolysis is used by the cytosolic enzyme glycerol-3-phosphate dehydrogenase [NAD(+)] to synthesize sn-glycerol 3-phosphate. Second, the mitochondrial outer membrane enzyme glycerol-3-phosphate acyltransferase esterifies an acyl-group to the sn-1 position of sn-glycerol 3-phosphate to form 1-acyl-sn-glycerol 3-phosphate (lysophosphatidic acid or LPA). Third, the enzyme 1-acyl-sn-glycerol-3-phosphate acyltransferase converts LPA into phosphatidic acid (PA or 1,2-diacyl-sn-glycerol 3-phosphate) by esterifying an acyl-group to the sn-2 position of the glycerol backbone. PA is then transferred to the inner mitochondrial membrane to continue cardiolipin synthesis. Fourth, magnesium-dependent phosphatidate cytidylyltransferase catalyzes the conversion of PA into CDP-diacylglycerol. Fifth, CDP-diacylglycerol--glycerol-3-phosphate 3-phosphatidyltransferase synthesizes phosphatidylglycerophosphate (PGP). Sixth, phosphatidylglycerophosphatase and protein-tyrosine phosphatase dephosphorylates PGP to form phosphatidylglycerol (PG). Last, cardiolipin synthase catalyzes the synthesis of cardiolipin by transferring a phosphatidyl group from a second CDP-diacylglycerol to PG. It requires a divalent metal cation cofactor.

References:
PMID 16678169, PMID 21173190, PMID 22409430, PMID 18238778, PMID 24549054, PMID 7772607, PMID 14702039, PMID 17974005